AGORA2 Streptococcus agalactiae GD201008 001: Glycine, serine, alanine, and threonine metabolism
Organism: Streptococcus agalactiae GD201008 001
16 reactions and 17 genes.

1. O3-Acetyl-L-serine acetate-lyase (adding 3,4-dihydroxypyridin-1-yl)
   3,4-Dihydroxypyridine + O-Acetyl-L-serine <-> 3-(3,4-Dihydroxypyridin-1-yl)-L-alanine + Acetate + 2 H+  (cytosol)
   Genes: A964_RS05940 or WP_000262522.1

2. aspartate kinase, irreversible
   L-aspartate + ATP -> 4-Phospho-L-aspartate + ADP  (cytosol)
   Genes: 1203670.3.341.peg

3. aspartate-semialdehyde dehydrogenase, EC 1.2.1.11
   L-Aspartate 4-semialdehyde + NADP+ + phosphate <-> 4-Phospho-L-aspartate + H+ + NADPH  (cytosol)
   Genes: 1203670.3.1018_2.peg
   MetaNetX MNXR832

4. choline dehydrogenase, EC 1.1.1.-, 1.1.1.1
   Choline + NAD+ -> betaine aldehyde + H+ + NADH  (cytosol)
   Genes: A964_RS00425 or A964_RS00430 or QOR44_RS07990
   Rhea 33054; KEGG R08557; MetaNetX MNXR96697

5. glycine cleavage complex, EC 2.1.2.10
   S-Aminomethyldihydrolipoylprotein + 5,6,7,8-Tetrahydrofolate -> Dihydrolipolprotein + 5,10-Methylenetetrahydrofolate + Ammonium  (cytosol)
   Genes: A964_RS00300 or WP_000685111.1
   MetaNetX MNXR82977

6. Glycine Hydroxymethyltransferase, Reversible, EC 2.1.2.1
   L-serine + 5,6,7,8-Tetrahydrofolate <-> Glycine + H2O + 5,10-Methylenetetrahydrofolate  (cytosol)
   Genes: 1203670.3.1038.peg
   Rhea 15484; KEGG R00945; MetaNetX MNXR100142

7. Threonine Aldolase, EC 4.1.2.5
   L-threonine <-> Acetaldehyde + Glycine  (cytosol)
   Genes: 1203670.3.1667.peg
   MetaNetX MNXR5055

8. glycerate dehydrogenase, EC 1.1.1.29
   H+ + 3-hydroxypyruvate + NADH <-> D-glycerate + NAD+  (cytosol)
   Genes: A964_RS08835 or A964_RS08835 or A964_RS08835
   MetaNetX MNXR2769

9. Glycerate dehydrogenase (NADP), EC 1.1.1.79, 1.1.1.81
   H+ + 3-hydroxypyruvate + NADPH <-> D-glycerate + NADP+  (cytosol)
   Genes: A964_RS08835 or A964_RS08835
   MetaNetX MNXR3016

10. homoserine dehydrogenase (NADH), EC 1.1.1.3
   L-homoserine + NAD+ <-> L-Aspartate 4-semialdehyde + H+ + NADH  (cytosol)
   Genes: 1203670.3.1083.peg
   MetaNetX MNXR3044

11. homoserine dehydrogenase (NADPH), EC 1.1.1.3
   L-homoserine + NADP+ <-> L-Aspartate 4-semialdehyde + H+ + NADPH  (cytosol)
   Genes: 1203670.3.1083.peg
   MetaNetX MNXR3045

12. homoserine kinase, EC 2.7.1.39
   ATP + L-homoserine -> ADP + H+ + O-phosphonato-L-homoserine(2-)  (cytosol)
   Genes: 1203670.3.1082_6.peg
   Rhea 13988; KEGG R01771; MetaNetX MNXR100737

13. Threonine Synthase, EC 4.2.3.1
   H2O + O-phosphonato-L-homoserine(2-) -> phosphate + L-threonine  (cytosol)
   Genes: 1203670.3.54.peg
   KEGG R01466; MetaNetX MNXR104846

14. L-Threonine Deaminase, EC 4.3.1.19
   L-threonine -> 2-Oxobutanoate + Ammonium  (cytosol)
   KEGG R00996; MetaNetX MNXR104714

15. Phosphoserine Transaminase, EC 2.6.1.52
   3-phosphonatooxypyruvate(3-) + L-glutamate -> 2-Oxoglutarate + O-Phospho-L-serine  (cytosol)
   Genes: 1203670.3.1468_2.peg
   Rhea 14332; KEGG R04173; MetaNetX MNXR103225

16. Phosphoserine Phosphatase (L-Serine), EC 3.1.3.3
   H2O + O-Phospho-L-serine -> phosphate + L-serine  (cytosol)
   Genes: 1203670.3.588_4.peg
   Rhea 21211; KEGG R00582; MetaNetX MNXR103260